Pathway: Mismatch repair - Escherichia coli BL21-Gold(DE3)pLysS AG
KEGG pathway ebd03430
Organism: Escherichia coli BL21-Gold(DE3)pLysS AG (Prokaryotes > Bacteria > Enterobacteria > Escherichia)
Projected from a reference pathway through KEGG orthologs, so not all of it need apply to this organism.
Class: Genetic Information Processing > Replication and repair

[Genes]
- ECBD_0991: DNA mismatch repair protein MutS [K03555]
- ECBD_3864: DNA mismatch repair protein MutL [K03572]
- ECBD_0893: DNA mismatch repair endonuclease mutH [K03573]
- ECBD_4228: DNA helicase II [K03657; EC 5.6.2.4]
- ECBD_1646: Exodeoxyribonuclease I [K01141; EC 3.1.11.1]
- ECBD_1177: exodeoxyribonuclease VII, large subunit [K03601; EC 3.1.11.6]
- ECBD_3239: exodeoxyribonuclease VII, small subunit [K03602; EC 3.1.11.6]
- ECBD_1796: Exonuclease RNase T and DNA polymerase III [K10857; EC 3.1.11.-]
- ECBD_0845: single-stranded-DNA-specific exonuclease RecJ [K07462; EC 3.1.-.-]
- ECBD_0060: single-strand binding protein [K03111]
- ECBD_3973: single-strand binding protein [K03111]
- ECBD_3435: DNA polymerase III, alpha subunit [K02337; EC 2.7.7.7]
- ECBD_0002: DNA polymerase III, beta subunit [K02338; EC 2.7.7.7]
- ECBD_3186: DNA polymerase III, subunits gamma and tau [K02343; EC 2.7.7.7]
- ECBD_3011: DNA polymerase III, delta subunit [K02340; EC 2.7.7.7]
- ECBD_2502: DNA polymerase III, delta prime subunit [K02341; EC 2.7.7.7]
- ECBD_3409: DNA polymerase III, epsilon subunit [K02342; EC 2.7.7.7]
- ECBD_1798: DNA-directed DNA polymerase [K02345; EC 2.7.7.7]
- ECBD_3777: DNA-directed DNA polymerase [K02339; EC 2.7.7.7]
- ECBD_3649: DNA polymerase III, psi subunit [K02344; EC 2.7.7.7]
- ECBD_0078: DNA ligase (NAD(+)) [K01972; EC 6.5.1.2]
- ECBD_1271: DNA ligase, NAD-dependent [K01972; EC 6.5.1.2]
- ECBD_0360: DNA adenine methylase [K06223; EC 2.1.1.72]
